# Sulfur cycle - Thalassospira indica
KEGG pathway tii01320
Organism: Thalassospira indica (Prokaryotes > Bacteria > Alphaproteobacteria > Thalassospira)
Derived from the reference map by orthology, which does not show that the pathway is active here.
Only part of this genome's gene assignments is listed here.
Class: Pathway map

[Assimilatory sulfate reduction, sulfate => H2S (module M00176, partly present)]
1) Sulfate => Adenylyl sulfate. ATP + Sulfate <=> Diphosphate + Adenylyl sulfate (R00529, EC 2.7.7.4). Catalysed by bifunctional enzyme CysN/CysC: cysN (DY252_15820); sulfate adenylyltransferase subunit 2: cysD (DY252_15815).
2) Adenylyl sulfate => 3'-Phosphoadenylyl sulfate. ATP + Adenylyl sulfate <=> ADP + 3'-Phosphoadenylyl sulfate (R00509, EC 2.7.1.25). Catalysed by bifunctional enzyme CysN/CysC: cysN.
3) 3'-Phosphoadenylyl sulfate => Sulfite. Thioredoxin + 3'-Phosphoadenylyl sulfate <=> Thioredoxin disulfide + Sulfite + Adenosine 3',5'-bisphosphate (R02021, EC 1.8.4.8). Catalysed by phosphoadenosine phosphosulfate reductase: DY252_18015.
4) Sulfite => Hydrogen sulfide. Hydrogen sulfide + 3 NADP+ + 3 H2O <=> Sulfite + 3 NADPH + 3 H+ (R00858, EC 1.8.1.2). Catalysed by sulfite reductase (NADPH) hemoprotein beta-component: DY252_15135.

[Further reactions]
* Thiosulfate => Sulfate. Thiosulfate + 5 H2O + 8 Ferricytochrome c <=> 2 Sulfate + 8 Ferrocytochrome c + 10 H+ (R10151). Catalysed by L-cysteine S-thiosulfotransferase: soxA (DY252_12655); L-cysteine S-thiosulfotransferase: soxX (DY252_12670); S-sulfosulfanyl-L-cysteine sulfohydrolase: soxB (DY252_12650); sulfane dehydrogenase subunit SoxC: soxC (DY252_12645); sulfur-oxidizing protein SoxY: soxY (DY252_12665); sulfur-oxidizing protein SoxZ: soxZ (DY252_12660); S-disulfanyl-L-cysteine oxidoreductase SoxD: DY252_12640.
* Hydrogen sulfide => Sulfur. Hydrogen sulfide + 2 Ferricytochrome c <=> Sulfur + 2 Ferrocytochrome c + 2 H+ (R09499, EC 1.8.2.3). Catalysed by sulfide dehydrogenase [flavocytochrome c] flavoprotein chain: DY252_12630.
* Hydrogen sulfide => L-Cysteine. O-Acetyl-L-serine + Hydrogen sulfide <=> L-Cysteine + Acetate (R00897, EC 2.5.1.47). Catalysed by cysteine synthase: cysK (DY252_01220), DY252_11240.

[Modules complete in this genome]
* Cysteine biosynthesis, serine => cysteine (M00021)
* Sulfur oxidation, SOX system, thiosulfate => sulfate (M00595)
